1273103.0 (lanl/friendlyNets): glycine biosynthesis II
Organism: Megasphaera sp. NM10
3 reactions.
The model file names no subsystems; reactions are grouped by the subsystem or pathway that their identifiers have in BiGG, VMH, KEGG or MetaCyc, so a group may be only a fragment of its pathway.

reaction | equation | compartment | EC | gene rule | PMID
rxn25042_c0: RXN-8629 | DIHYDROLIPOYL-GCVH + NAD => PROTEIN-LIPOYLLYSINE + NADH + H+ | cytosol | 1.8.1.4 | - | -
rxn19764_c0: glycine:H-protein-lipoyllysine oxidoreductase (decarboxylating, acceptor-amino-methylating) | Glycine + H+ + PROTEIN-LIPOYLLYSINE => CO2 + AMINOMETHYLDIHYDROLIPOYL-GCVH | cytosol | 1.4.4.2 | - | -
rxn19766_c0: [protein]-8-S-aminomethyldihydrolipoyllysine:tetrahydrofolate aminomethyltransferase (ammonia-forming) | AMINOMETHYLDIHYDROLIPOYL-GCVH + Tetrahydrofolate => NH3 + 5-10-Methylenetetrahydrofolate + DIHYDROLIPOYL-GCVH | cytosol | 2.1.2.10 | - | -